iECO26_1355 (pascalaldo/bigg_models_data), a genome-scale metabolic model of an organism or community that the file does not name: subsystems with one or two reactions
The model file names no subsystems; reactions are grouped by the subsystem or pathway that their identifiers have in BiGG, VMH, KEGG or MetaCyc, so a group may be only a fragment of its pathway.

Benzoate degradation
1. 3-oxoadipyl-CoA thiolase, EC 2.3.1.16, 2.3.1.174
   CoA + 3-Oxoadipyl-CoA -> Acetyl-CoA + Succinyl-CoA  (cytosol)
   Genes: ECO26_2001

Alternate Carbon
1. aconitate isomerase (spontaneous), EC 5.3.3.7
   trans-Aconitate <-> cis-Aconitate  (cytosol)
   Genes: none (spontaneous)
2. Trans-aconitate methyltransferase, EC 2.1.1.144
   trans-Aconitate + S-Adenosyl-L-methionine -> E-3-carboxy-2-pentenedioate 6-methyl ester + S-Adenosyl-L-homocysteine  (cytosol)
   Genes: tam

Biomass and maintenance functions
1. ATP maintenance requirement, EC 3.6.1.15, 3.6.1.3, 3.6.1.5
   ATP + H2O -> ADP + H+ + Phosphate  (cytosol)
2. nucleoside-triphosphatase (ATP), EC 3.6.1.15, 3.6.1.3, 3.6.1.5
   ATP + H2O -> ADP + H+ + Phosphate  (cytosol)
   Genes: ECO26_0725 or ECO26_5330

Glycine, serine and threonine metabolism
1. betaine-aldehyde dehydrogenase, EC 1.2.1.8
   Betaine aldehyde + H2O + NAD+ -> Glycine betaine + 2 H+ + NADH  (cytosol)
   Genes: ECO26_0346

Alternate Carbon and Nitrogen source, Amines and Polyamines Metabolism
1. betaine-aldehyde dehydrogenase, EC 1.2.1.8
   Betaine aldehyde + H2O + NADP+ -> Glycine betaine + 2 H+ + NADPH  (cytosol)
   Genes: ECO26_0346

ROS Detoxification
1. catalase, EC 1.11.1.21, 1.11.1.6
   2 Hydrogen peroxide -> 2 H2O + O2  (cytosol)
   Genes: ECO26_2506 or ECO26_4642 Closed in the default model.
2. superoxide dismutase, EC 1.15.1.1
   2 H+ + 2 Superoxide anion -> Hydrogen peroxide + O2  (cytosol)
   Genes: ECO26_4676 or ECO26_2385 Closed in the default model.

Other Amino Acid Metabolism
1. choline dehydrogenase, EC 1.1.1, 1.1.1.1
   Choline + NAD+ -> Betaine aldehyde + H+ + NADH  (cytosol)
   Genes: ECO26_0345

Sulfite metabolism
1. Cyanide sulfurtransferase, EC 2.8.1.1
   Hydrogen cyanide + Thiosulfate -> H+ + Sulfite + Thiocyanate  (cytosol)
   Genes: ECO26_4512

Iron uptake and metabolism
1. flavodoxin reductase (NADPH)
   2 flavodoxin semi oxidized + NADPH -> 2 Flavodoxin reduced + H+ + NADP+  (cytosol)
   Genes: (ECO26_0749 and ECO26_4661) or (ECO26_3984 and ECO26_4661)

Glutathione metabolism
1. glutathione peridoxase, EC 1.11.1.9
   2 Reduced glutathione + Hydrogen peroxide -> Oxidized glutathione + 2 H2O  (cytosol)
   Genes: ECO26_2439

Butanoate metabolism
1. HCO3 equilibration reaction, EC 4.2.1.1
   CO2 + H2O <-> H+ + Bicarbonate  (cytosol)
   Genes: ECO26_0128 or ECO26_0376

Ubiquinone and other terpenoid-quinone biosynthesis
1. Isochorismate Synthase
   chorismate -> Isochorismate  (cytosol)
   Genes: ECO26_0668

Respiration
1. polyphosphate kinase
   ATP + Diphosphate <-> ADP + Inorganic triphosphate  (cytosol)
   Genes: ECO26_3548
2. polyphosphate kinase
   ATP + Phosphate <-> ADP + Diphosphate  (cytosol)
   Genes: ECO26_3548

Selenoamino acid metabolism
1. Selenophosphate synthase, EC 2.7.9.3
   ATP + H2O + Selenide -> AMP + Phosphate + Selenophosphate  (cytosol)
   Genes: ECO26_2539

Sulfur metabolism
1. sulfite reductase (NADPH2)
   5 H+ + 3 NADPH + Sulfite -> 3 H2O + Hydrogen sulfide + 3 NADP+  (cytosol)
   Genes: ECO26_3834 and ECO26_3835

Cofactor and Prosthetic Group Metabolism
1. hydrogen peroxide reductase (thioredoxin), EC 1.11.1.15, 1.11.1.16
   Hydrogen peroxide + Reduced thioredoxin -> 2 H2O + Oxidized thioredoxin  (cytosol)
   Genes: (ECO26_3526 and ECO26_4806) or (ECO26_3526 and ECO26_3629) or ECO26_2439

Glycine, serine, alanine, and threonine metabolism
1. L-allo-Threonine Aldolase
   L-Allo-threonine -> Acetaldehyde + Glycine  (cytosol)
   Genes: ECO26_3598 or ECO26_0997
2. Threonine aldolase
   L-Threonine -> Acetaldehyde + Glycine  (cytosol)
   Genes: ECO26_3598 or ECO26_0997

Nucleotides and nucleic acids
1. uricase, EC 1.7.3.3
   2 H2O + O2 + Urate -> Allantoin + CO2 + Hydrogen peroxide  (cytosol)

Translation
1. Pseudouridylate synthase
   2 H+ + alpha-D-Ribose 5-phosphate + Uracil -> H2O + Pseudouridine 5-phosphate  (cytosol)
   Genes: ECO26_3637

Tyrosine metabolism
1. 2-hydroxyhepta-2,4-diene-1,7-dioate isomerase
   2-Hydroxyhepta-2-4-dienedioate <-> 2-Oxohept-3-ene-1,7-dioate  (cytosol)
   Genes: ECO26_5557
2. 2-oxo-hept-3-ene-1,7-dioate hydratase, EC 4.2.1.-
   2-Oxohept-3-ene-1,7-dioate + H2O -> 2,4-Dihydroxyhept-2-enedioate  (cytosol)
   Genes: ECO26_5553

Fatty acid oxidation
1. hexadecenoyl coa cis trans isomerization
   Hexadecenoyl-CoA (n-C16:1CoA) -> trans-Hexadec-2-enoyl-CoA  (cytosol)
   Genes: ECO26_4741

UREA CYCLE
1. urease, EC 3.5.1.5
   H2O + 2 H+ + Urea -> CO2 + 2 Ammonium  (cytosol)
   Genes: ECO26_1281 and ECO26_1282 and ECO26_1280

Purine synthesis
1. phosphoribosylaminoimidazolesuccinocarboxamide synthase
   5-amino-1-(5-phospho-D-ribosyl)imidazole-4-carboxylate + L-Aspartate + ATP <-> (S)-2-[5-Amino-1-(5-phospho-D-ribosyl)imidazole-4-carboxamido]succinate + ADP + H+ + Phosphate  (cytosol)
   Genes: ECO26_3522

Tryptophan metabolism
1. tryptophan transaminase, EC 2.6.1.27
   2-Oxoglutarate + L-Tryptophan <-> L-Glutamate + Indolepyruvate  (cytosol)
   Genes: ECO26_5170

Transport, extracellular
1. inositol transport in via proton symport
   H+ [extracellular space] + myo-Inositol [extracellular space] <-> H+ [cytosol] + myo-Inositol [cytosol]

Phenylalanine metabolism
1. Phenylacetyl-CoA oxygenase/reductase
   H2 + O2 + Phenylacetyl-CoA -> 1,2-Dihydroxy-1,2-dihydrophenylacetyl-CoA  (cytosol)
   Genes: ECO26_1994 and ECO26_1996 and ECO26_1993 and ECO26_1995 and ECO26_1992

iron metabolism
1. iron transporter
   Iron [extracellular space] <-> Iron [periplasm]
   Genes: ECO26_2862 or ECO26_2861
2. iron transporter
   Iron [periplasm] <-> Iron [cytosol]
   Genes: ECO26_2862 or ECO26_2861

penicillin breakdown
1. 6 aminopenicillanic acid transport via outer membrane porin
   6 Aminopenicillanic acid [extracellular space] <-> 6 Aminopenicillanic acid [periplasm]
   Genes: ECO26_0297 or ECO26_1056 or ECO26_1980 or ECO26_3142
2. Penicillin transport via outer membrane porin
   Penicillin G [extracellular space] <-> Penicillin G [periplasm]
   Genes: ECO26_0297 or ECO26_1056 or ECO26_1980 or ECO26_3142

Pyrimidine metabolism
1. nucleoside-triphosphatase (UTP), EC 3.1.3.2, 3.6.1.15, 3.6.1.39
   H2O + UTP -> H+ + Phosphate + UDP  (cytosol)
   Genes: ntpd2 or ntpd

Ubiquinone Biosynthesis
1. URFGTT, EC 2.1.1.163, 2.1.1.201
   2-Octaprenyl-6-methoxy-1,4-benzoquinone + S-Adenosyl-L-methionine -> 2-Octaprenyl-3-methyl-6-methoxy-1,4-benzoquinone + S-Adenosyl-L-homocysteine + H+  (cytosol)
   Genes: ECO26_4752

Fructose and mannose metabolism
1. L-sorbosone dehydrogenase
   NADP+ + D-Sorbitol 6-phosphate -> H+ + NADPH + Sorbose 1-phosphate  (cytosol)
   Genes: ECO26_5126

Teichoic acid biosynthesis
1. glycerol-3-phosphate cytidylyltransferase, EC 2.7.7.39
   CTP + Glycerol 3-phosphate + H+ -> CDPglycerol + Diphosphate  (cytosol)
   Genes: ECO26_0260

Raffinose Metabolism
1. raffinose hydrolyzing enzyme, EC 3.2.1.26
   H2O + Raffinose -> D-Fructose + Melibiose  (cytosol)
   Genes: ECO26_3423